AGORA2 Streptococcus mutans W6: Glycine, serine, alanine, and threonine metabolism
Organism: Streptococcus mutans W6
14 reactions and 15 genes.

1. aspartate kinase, irreversible
   L-aspartate + ATP -> 4-Phospho-L-aspartate + ADP  (cytosol)
   Genes: 857122.3.542.peg

2. aspartate-semialdehyde dehydrogenase, EC 1.2.1.11
   L-Aspartate 4-semialdehyde + NADP+ + phosphate <-> 4-Phospho-L-aspartate + H+ + NADPH  (cytosol)
   Genes: 857122.3.1298_2.peg

3. choline dehydrogenase, EC 1.1.1.-, 1.1.1.1
   Choline + NAD+ -> betaine aldehyde + H+ + NADH  (cytosol)
   Genes: SMU78_RS09000 or SMU78_RS09405

4. glycine cleavage complex, EC 2.1.2.10
   S-Aminomethyldihydrolipoylprotein + 5,6,7,8-Tetrahydrofolate -> Dihydrolipolprotein + 5,10-Methylenetetrahydrofolate + Ammonium  (cytosol)
   Genes: purN or SMU78_RS02785

5. glycine-cleavage complex, EC 1.8.1.4
   Dihydrolipolprotein + NAD+ -> H+ + Lipoylprotein + NADH  (cytosol)
   Genes: WP_002292385.1

6. Glycine Hydroxymethyltransferase, Reversible, EC 2.1.2.1
   L-serine + 5,6,7,8-Tetrahydrofolate <-> Glycine + H2O + 5,10-Methylenetetrahydrofolate  (cytosol)
   Genes: 857122.3.490.peg

7. homoserine dehydrogenase (NADH), EC 1.1.1.3
   L-homoserine + NAD+ <-> L-Aspartate 4-semialdehyde + H+ + NADH  (cytosol)
   Genes: 857122.3.1319.peg

8. homoserine dehydrogenase (NADPH), EC 1.1.1.3
   L-homoserine + NADP+ <-> L-Aspartate 4-semialdehyde + H+ + NADPH  (cytosol)
   Genes: 857122.3.1319.peg

9. homoserine kinase, EC 2.7.1.39
   ATP + L-homoserine -> ADP + H+ + O-phosphonato-L-homoserine(2-)  (cytosol)
   Genes: 857122.3.1318_6.peg

10. Threonine Synthase, EC 4.2.3.1
   H2O + O-phosphonato-L-homoserine(2-) -> phosphate + L-threonine  (cytosol)
   Genes: 857122.3.866.peg

11. L-Threonine Deaminase, EC 4.3.1.19
   L-threonine -> 2-Oxobutanoate + Ammonium  (cytosol)
   Genes: 857122.3.1397_3.peg

12. 3-Phospho-D-glycerateNAD+ 2-oxidoreductase, EC 1.1.1.95
   3-Phospho-D-glycerate + NAD+ <-> 3-phosphonatooxypyruvate(3-) + H+ + NADH  (cytosol)
   Genes: 857122.3.1495.peg

13. Phosphoserine Transaminase, EC 2.6.1.52
   3-phosphonatooxypyruvate(3-) + L-glutamate -> 2-Oxoglutarate + O-Phospho-L-serine  (cytosol)
   Genes: 857122.3.1492_2.peg

14. Phosphoserine Phosphatase (L-Serine), EC 3.1.3.3
   H2O + O-Phospho-L-serine -> phosphate + L-serine  (cytosol)
   Genes: 857122.3.1552_4.peg